Biosynthesis of unsaturated fatty acids - Pantoea sp. X85
KEGG pathway pane01040
Organism: Pantoea sp. X85 (Prokaryotes > Bacteria > Enterobacteria > Pantoea)
Derived from the reference map by orthology, which does not show that the pathway is active here.
Only part of this genome's gene assignments is listed here.
Class: Metabolism > Lipid metabolism

## Reactions
- Palmitoyl-CoA => Hexadecanoic acid. Palmitoyl-CoA + H2O <=> CoA + Hexadecanoic acid (R01274, EC 3.1.2.20, 3.1.2.-). Catalysed by acyl-CoA thioesterase II: tesB (P6287_05020); acyl-CoA thioesterase: yciA (P6287_10370).
